AGORA2 Enterococcus faecalis OG1RF ATCC 47077: Butanoate metabolism
Organism: Enterococcus faecalis OG1RF ATCC 47077
4 reactions and 3 genes.

- (S)-2-Acetolactate + H+ → (R)-Acetoin + CO2 in the cytosol. acetolactate decarboxylase (EC 4.1.1.5), encoded by 474186.10.peg.968.
- (R)-Acetoin + CoA + NAD+ ⇌ Acetaldehyde + Acetyl-CoA + H+ + NADH in the cytosol. acetoin dehydrogenase complex (EC 2.3.1.190), no gene assigned.
- ATP + Butyrate ⇌ ADP + Butanoyl phosphate in the cytosol. Butyrate kinase, reversible (EC 2.7.2.7), encoded by 474186.10.peg.1350.
- Butanoyl-CoA + phosphate ⇌ Butanoyl phosphate + CoA in the cytosol. Phosphate butyryltransferase (EC 2.3.1.19), encoded by 474186.10.peg.1351.

Genes: 474186.10.peg.968, 474186.10.peg.1350, 474186.10.peg.1351